Pentose phosphate pathway in Dehalococcoides sp. (strain VS)
Subsystem of Path2Models BMID000000140274, a genome-scale metabolic model of Dehalococcoides sp. (strain VS). It holds 14 reactions and 13 genes.
The model assigns no subsystems; reactions are grouped by the KEGG pathway of their KEGG reaction, so a group may be only a fragment of its pathway. Arrows are two-way because the pipeline did not curate directions.

reaction | equation | compartment | EC | gene rule | PMID
D-fructose-1,6-bisphosphate D-glyceraldehyde-3-phosphate-lyase (glycerone-phosphate-forming) | D-fructofuranose 1,6-bisphosphate(4-) <-> D-glyceraldehyde 3-phosphate + glycerone phosphate | intracellular | 4.1.2.13 | DhcVS_1007 | -
Sedoheptulose-7-phosphate:D-glyceraldehyde-3-phosphate glycolaldehyde transferase | sedoheptulose 7-phosphate(2-) + D-glyceraldehyde 3-phosphate <-> D-xylulose 5-phosphate(2-) + D-ribose 5-phosphate | intracellular | 2.2.1.1 | DhcVS_584 or MetaCyc_GJ8J_562_MONOMER | -
ATP:D-ribose-5-phosphate diphosphotransferase | H(+) + AMP + 5-phosphoribosyl diphosphate <-> ATP + D-ribose 5-phosphate | intracellular | 2.7.6.1 | DhcVS_377 or MetaCyc_GJ8J_360_MONOMER | -
ATP:D-ribose 5-phosphotransferase | H(+) + ADP + D-ribose 5-phosphate <-> ATP + beta-D-ribose | intracellular | 2.7.1.15 | DhcVS_618 | -
D-ribose-5-phosphate aldose-ketose-isomerase | D-ribulose 5-phosphate(2-) <-> D-ribose 5-phosphate | intracellular | 5.3.1.20, 5.3.1.6 | DhcVS_583 | -
D-Ribulose-5-phosphate 3-epimerase | D-xylulose 5-phosphate(2-) <-> D-ribulose 5-phosphate(2-) | intracellular | 5.1.3.1 | DhcVS_582 | -
D-Fructose 6-phosphate:D-glyceraldehyde-3-phosphate glycolaldehyde transferase | D-xylulose 5-phosphate(2-) + D-erythrose 4-phosphate(2-) <-> D-glyceraldehyde 3-phosphate + beta-D-fructofuranose 6-phosphate(2-) | intracellular | 2.2.1.1 | DhcVS_584 or MetaCyc_GJ8J_562_MONOMER | -
sedoheptulose-7-phosphate:D-glyceraldehyde-3-phosphate glyceronetransferase | D-erythrose 4-phosphate(2-) + beta-D-fructofuranose 6-phosphate(2-) <-> sedoheptulose 7-phosphate(2-) + D-glyceraldehyde 3-phosphate | intracellular | 2.2.1.2 | DhcVS_1190 | -
ATP:D-fructose-6-phosphate 1-phosphotransferase | H(+) + D-fructofuranose 1,6-bisphosphate(4-) + ADP <-> ATP + beta-D-fructofuranose 6-phosphate(2-) | intracellular | 2.7.1.11 | DhcVS_1128 or DhcVS_1007 | -
D-Fructose-1,6-bisphosphate 1-phosphohydrolase | H2O + D-fructofuranose 1,6-bisphosphate(4-) <-> beta-D-fructofuranose 6-phosphate(2-) + phosphate | intracellular | 3.1.3.11 | DhcVS_1007 or DhcVS_1128 or MetaCyc_GJ8J_980_MONOMER | -
alpha-D-Glucose 6-phosphate ketol-isomerase | beta-D-fructofuranose 6-phosphate(2-) <-> alpha-D-glucose 6-phosphate(2-) | intracellular | 5.3.1.9 | DhcVS_450 or MetaCyc_GJ8J_432_MONOMER | -
alpha-D-Glucose 6-phosphate ketol-isomerase | alpha-D-glucose 6-phosphate(2-) <-> beta-D-glucose 6-phosphate(2-) | intracellular | 5.1.3.15, 5.3.1.9 | DhcVS_450 | -
ADP:D-fructose-6-phosphate 1-phosphotransferase | H(+) + AMP + D-fructofuranose 1,6-bisphosphate(4-) <-> ADP + beta-D-fructofuranose 6-phosphate(2-) | intracellular | 2.7.1.146 | DhcVS_1007 or DhcVS_1128 | -
R02750 | H(+) + 2-deoxy-D-ribofuranose 5-phosphate(2-) + ADP <-> ATP + Deoxyribose | intracellular | 2.7.1.15 | DhcVS_618 | -

Genes: DhcVS_1007, DhcVS_1128, MetaCyc_GJ8J_980_MONOMER, DhcVS_450, MetaCyc_GJ8J_432_MONOMER, DhcVS_618, DhcVS_377, MetaCyc_GJ8J_360_MONOMER, DhcVS_584, MetaCyc_GJ8J_562_MONOMER, DhcVS_583, DhcVS_582, DhcVS_1190